One subsystem of AGORA2 Stenotrophomonas maltophilia PML168, a genome-scale metabolic model of Stenotrophomonas maltophilia PML168, version 2.01: 11 reactions and 15 genes.

reaction | equation | compartment | EC | gene rule | PMID
4-amino-5-hydroxymethyl-2-methylpyrimidine synthetase | 5-amino-1-(5-phospho-D-ribosyl)imidazole + Water → 4-Amino-5-hydroxymethyl-2-methylpyrimidine + glycolaldehyde + 0.5 O2 + hydrogenphosphate | cytosol | - | BN96_RS07350 | -
hydroxymethylpyrimidine kinase (ATP) | 4-Amino-5-hydroxymethyl-2-methylpyrimidine + ATP → 4-Amino-2-methyl-5-phosphomethylpyrimidine + ADP + proton | cytosol | 2.7.1.49 | BN96_RS04675 | -
phosphomethylpyrimidine kinase | 4-Amino-2-methyl-5-phosphomethylpyrimidine + ATP → 2-Methyl-4-amino-5-hydroxymethylpyrimidine diphosphate + ADP | cytosol | 2.7.4.7 | 1118235.3.882_18.peg | -
thiamine-phosphate diphosphorylase | 2-Methyl-4-amino-5-hydroxymethylpyrimidine diphosphate + 4-Methyl-5-(2-phosphoethyl)-thiazole + proton → Diphosphate + Thiamin monophosphate | cytosol | 2.5.1.3 | BN96_RS07525 | -
Thiamin Phosphatase | Water + Thiamin monophosphate → hydrogenphosphate + Thiamin | cytosol | 3.1.3.1, 3.1.3.100, 3.1.3.2 | WP_026069897.1 | -
thiamine-phosphate kinase | ATP + Thiamin monophosphate → ADP + Thiamine diphosphate | cytosol | 2.7.4.16 | BN96_RS00630 or WP_019182512.1 | -
Thiamine-phosphate diphosphorylase | 2-Methyl-4-amino-5-hydroxymethylpyrimidine diphosphate + 4-Methyl-5-[2-(phosphonooxy)ethyl]-1,3-thiazole-2-carboxylate + 2 proton ⇌ Carbon dioxide + Diphosphate + Thiamin monophosphate | cytosol | - | 1118235.3.1430_5.peg | -
4-amino-2-methyl-5-phosphomethylpyrimidine synthetase | 5-amino-1-(5-phospho-D-ribosyl)imidazole + Water + Nicotinamide adenine dinucleotide → 4-Amino-2-methyl-5-phosphomethylpyrimidine + 2 Formate + 3 proton + Nicotinamide adenine dinucleotide - reduced | cytosol | - | - | -
4-amino-2-methyl-5-phosphomethylpyrimidine synthetase | 5-amino-1-(5-phospho-D-ribosyl)imidazole + S-Adenosyl-L-methionine → 4-Amino-2-methyl-5-phosphomethylpyrimidine + carbon monoxide + 5-Deoxyadenosine + Formate + 2 proton + L-methionine | cytosol | - | 1118235.3.1394_16.peg | -
Thiazole synthase | 1-deoxy-D-xylulose 5-phosphate + Iminoglycine + Thiocarboxy-[ThiS protein] ⇌ 2-[(2R,5Z)-2-Carboxy-4-methylthiazol-5(2H)-ylidene]ethyl phosphate + 2 Water + proton + [ThiS protein] | cytosol | - | 1118235.3.1512.peg | -
thiazole phosphate synthesis | ATP + L-cysteine + 1-deoxy-D-xylulose 5-phosphate + L-tyrosine → 4-Hydroxy-benzyl alcohol + 4-Methyl-5-(2-phosphoethyl)-thiazole + L-alanine + AMP + Carbon dioxide + Water + proton + Diphosphate | cytosol | - | unknown genes and BN96_RS03560 and BN96_RS07925 and (WP_019185667.1 or BN96_RS18160) and BN96_RS07920 | -

Subsystem: Thiamine metabolism